Tetrahydrobiopterin metabolism in Salmonella enterica subsp enterica serovar Enteritidis str 77 2659
Subsystem of AGORA2 Salmonella enterica subsp enterica serovar Enteritidis str 77 2659, a genome-scale metabolic model of Salmonella enterica subsp enterica serovar Enteritidis str 77 2659, version 2.01. It holds 3 reactions and 2 genes.

reaction | equation | compartment | EC | gene rule | PMID
6, 7-Dihydropteridine Reductase | 6,7-dihydrobiopterin + H+ + NADH => NAD+ + 5,6,7,8-tetrahydrobiopterin | cytosol | 1.5.1.34 | SEEE2659_RS44360 | -
GTP Cyclohydrolase I | GTP + H2O => 7,8-dihydroneopterin 3-triphosphate(4-) + Formate + H+ | cytosol | 3.5.4.16 | 926035.3.3221_1.peg | -
NADPH:6, 7-Dihydropteridine Oxidoreductase Ec:1.5.1.34 | 6,7-dihydrobiopterin + H+ + NADPH => NADP+ + 5,6,7,8-tetrahydrobiopterin | cytosol | - | SEEE2659_RS44360 | -